Generated by homology with MetaCyc database (JunGeng/Microbiota-D3): methylerythritol phosphate pathway II
Organism: an organism or community that the file does not name
7 reactions and 9 genes.

reaction | equation | compartment | EC | gene rule | PMID
isopentenyl-diphosphate:NAD(P)+ oxidoreductase | (E)-4-hydroxy-3-methylbut-2-en-1-yl diphosphate + 2 H+ + 2 Reduced-ferredoxins -> isopentenyl diphosphate + 2 Oxidized-ferredoxins + H2O | system | 1.17.7.4 | WP_024854863.1 | -
dimethylallyl-diphosphate:NAD(P)+ oxidoreductase | (E)-4-hydroxy-3-methylbut-2-en-1-yl diphosphate + 2 H+ + 2 Reduced-ferredoxins -> dimethylallyl diphosphate + 2 Oxidized-ferredoxins + H2O | system | 1.17.7.4 | WP_024854863.1 | -
1-deoxy-D-xylulose-5-phosphate synthase;1-deoxy-D-xylulose 5-phosphate synthase;1-deoxyxylulose-5-phosphate synthase | D-glyceraldehyde 3-phosphate + H+ + pyruvate -> CO2 + 1-deoxy-D-xylulose 5-phosphate | system | 2.2.1.7 | WP_004844068.1 or WP_024853283.1 or WP_024853666.1 or WP_024854701.1 | -
1-deoxy-D-xylulose 5-phosphate reductoisomerase;1-deoxy-D-ribulose 5-phosphate reductoisomerase | 2-C-methyl-D-erythritol 4-phosphate + NADP+ <-> 1-deoxy-D-xylulose 5-phosphate + NADPH + H+ | system | 1.1.1.267 | WP_024852811.1 | -
2-C-methyl-D-erythritol 4-phosphate cytidylyltransferase;4-diphosphocytidyl-2C-methyl-D-erythritol synthase | 2-C-methyl-D-erythritol 4-phosphate + CTP + H+ -> 4-(cytidine 5'-diphospho)-2-C-methyl-D-erythritol + diphosphate | system | 2.7.7.60 | WP_024853213.1 | -
4-(cytidine 5'-diphospho)-2-C-methyl-D-erythritol kinase;4-diphosphocytidyl-2-C-methyl-D-erythritol kinase | 4-(cytidine 5'-diphospho)-2-C-methyl-D-erythritol + ATP -> 2-phospho-4-(cytidine 5'-diphospho)-2-C-methyl-D-erythritol + ADP + H+ | system | 2.7.1.148 | WP_024853946.1 | -
2-C-methyl-D-erythritol 2,4-cyclodiphosphate synthase;2C-methyl-D-erythritol 2,4-cyclodiphosphate synthase | 2-phospho-4-(cytidine 5'-diphospho)-2-C-methyl-D-erythritol -> 2-C-methyl-D-erythritol-2,4-cyclodiphosphate + CMP | system | 4.6.1.12 | WP_024852538.1 | -